Tryptophan metabolism in Lactiplantibacillus plantarum
Subsystem of Lactobacillus plantarum strain FlyG8.1.1 (Tjmoutinho/Lactobacillus), a genome-scale metabolic model of Lactiplantibacillus plantarum. It holds 3 reactions and 2 genes.
The model file names no subsystems; reactions are grouped by the subsystem or pathway that their identifiers have in BiGG, VMH, KEGG or MetaCyc, so a group may be only a fragment of its pathway.

1. rxn03366, EC 1.2.1.-
   H2O + NADP + 5-(2'-Formylethyl)-4,6-dihydroxypicolinate <-> NADPH + 2 H+ + 5-(2'-Carboxyethyl)-4,6-dihydroxypicolinate  (cytosol)
   Genes: 1590_._604_._peg_._2112

2. rxn03365, EC 1.2.1.-
   H2O + NAD + 5-(2'-Formylethyl)-4,6-dihydroxypicolinate <-> NADH + 2 H+ + 5-(2'-Carboxyethyl)-4,6-dihydroxypicolinate  (cytosol)
   Genes: 1590_._604_._peg_._2112

3. Indole-3-acetamide amidohydrolase, EC 3.5.1.4
   H2O + Indole-3-acetamide -> NH3 + Indoleacetate  (cytosol)
   Genes: 1590_._604_._peg_._1698

Genes: 1590_._604_._peg_._2112, 1590_._604_._peg_._1698